One subsystem of 16bestgem Phytophthora infestans, a genome-scale metabolic model of Phytophthora infestans: 7 reactions and 32 genes.

1. (S)-Malate hydro-lyase
   (S)-malate ⇌ fumarate + H2O  (cytosol)
   Genes: (PITG_06604T0) or (PITG_00117T0) or (PITG_19351T0)

2. RXN-14971
   an electron-transfer quinone + succinate ⇌ an electron-transfer quinol + fumarate  (cytosol)
   Genes: (PITG_16480T0) or (PITG_18354T0) or (PITG_12905T0) or (PITG_10951T0 and PITG_17237T0) or (PITG_19547T0 and PITG_19550T0) or (PITG_11138T0)

3. Beta-ketoglutaric-isocitric carboxylase
   D-threo-isocitrate + NAD+ → 2-oxoglutarate + CO2 + NADH  (cytosol)
   Genes: (PITG_02792T0) or (PITG_00880T0) or (PITG_17921T0) or (PITG_17919T0) or (PITG_04382T0) or (PITG_17920T0) or (PITG_01079T0)

4. 2-oxoglutarate dehydrogenase complex
   2-oxoglutarate + coenzyme A + NAD+ → succinyl-CoA + CO2 + NADH  (cytosol)
   Genes: (PITG_16966T0) or (PITG_15705T0 and PITG_22743T0) or (PITG_18935T0 and PITG_15359T0 and PITG_19802T0)

5. Succinate:CoA ligase (ADP-forming)
   succinate + coenzyme A + ATP ⇌ succinyl-CoA + ADP + phosphate  (cytosol)
   Genes: (PITG_08881T0) or (PITG_02026T0)

6. (S)-malate:NAD+ oxidoreductase
   (S)-malate + NAD+ ⇌ oxaloacetate + NADH + H+  (cytosol)
   Genes: (PITG_13614T0) or (PITG_15476T0) or (PITG_11088T0) or (PITG_03916T0) or (PITG_21153T0)

7. Citrate oxaloacetate-lyase ((pro-3S)-CH2COO- -> acetyl-CoA)
   acetyl-CoA + H2O + oxaloacetate → citrate + coenzyme A + H+  (cytosol)
   Genes: PITG_02049T0

Genes: PITG_16966T0, PITG_15705T0, PITG_22743T0, PITG_18935T0, PITG_15359T0, PITG_19802T0, PITG_02049T0, PITG_06604T0, PITG_00117T0, PITG_19351T0, PITG_02792T0, PITG_00880T0, PITG_17921T0, PITG_17919T0, PITG_04382T0, PITG_17920T0, PITG_01079T0, PITG_13614T0, PITG_15476T0, PITG_11088T0, PITG_03916T0, PITG_21153T0, PITG_16480T0, PITG_18354T0, PITG_12905T0, PITG_10951T0, PITG_17237T0, PITG_19547T0, PITG_19550T0, PITG_11138T0, PITG_08881T0, PITG_02026T0

Subsystem: TCA cycle II (plants and fungi)